Cecum.out.p_ctg.gfa.seq.fa.len.circular.fa.009 (ParkinsonLab/ChickenGIT_modeling): phenylethylamine degradation I
Organism: an organism or community that the file does not name
19 reactions and 3 genes.

- H2O + O2 + Tryptamine → NH3 + H2O2 + Indoleacetaldehyde in the cytosol. Tryptamine:oxygen oxidoreductase(deaminating)(flavin-containing) (EC 1.4.3.4, 1.4.3.9), encoded by Cecum_out_p_ctg_gfa_seq_fa_len_circular__1392410_1393489 or Cecum_out_p_ctg_gfa_seq_fa_len_circular__28090_27005.
- H2O + O2 + Tyramine → NH3 + H2O2 + 4-Hydroxyphenylacetaldehyde in the cytosol. Tyramine:oxygen oxidoreductase(deaminating)(flavin-containing) (EC 1.4.3.4, 1.4.3.9), encoded by Cecum_out_p_ctg_gfa_seq_fa_len_circular__1392410_1393489 or Cecum_out_p_ctg_gfa_seq_fa_len_circular__28090_27005.
- H2O + O2 + Aminoacetone → 2-Oxopropanal + NH3 + H2O2 in the cytosol. Aminoacetone:oxygen oxidoreductase(deaminating)(flavin-containing) (EC 1.4.3.4, 1.4.3.9), encoded by Cecum_out_p_ctg_gfa_seq_fa_len_circular__1392410_1393489 or Cecum_out_p_ctg_gfa_seq_fa_len_circular__28090_27005.
- H2O + O2 + Arterenol → NH3 + H2O2 + 3,4-Dihydroxymandelaldehyde in the cytosol. 4-[(1R)-2-Amino-1-hydroxyethyl]-1,2-benzenediol:oxygen oxidoreductase(deaminating)(flavin-containing) (EC 1.4.3.4, 1.4.3.9), encoded by Cecum_out_p_ctg_gfa_seq_fa_len_circular__1392410_1393489 or Cecum_out_p_ctg_gfa_seq_fa_len_circular__28090_27005.
- H2O + O2 + Phenethylamine → NH3 + H2O2 + alpha-Tolualdehyde in the cytosol. Phenethylamine:oxygen oxidoreductase (deaminating) (EC 1.4.3.4, 1.4.3.9), encoded by Cecum_out_p_ctg_gfa_seq_fa_len_circular__1392410_1393489 or Cecum_out_p_ctg_gfa_seq_fa_len_circular__28090_27005.
- H2O + NAD + alpha-Tolualdehyde ⇌ H+ + NADH + PACT in the cytosol. Phenylacetaldehyde:NAD+ oxidoreductase (EC 1.2.1.5), encoded by Cecum_out_p_ctg_gfa_seq_fa_len_circular__186107_184677.
- H2O + O2 + Serotonin → NH3 + H2O2 + 5-Hydroxyindoleacetaldehyde in the cytosol. 5-Hydroxytryptamine:oxygen oxidoreductase(deaminating)(flavin-containing) (EC 1.4.3.4, 1.4.3.9), encoded by Cecum_out_p_ctg_gfa_seq_fa_len_circular__1392410_1393489 or Cecum_out_p_ctg_gfa_seq_fa_len_circular__28090_27005.
- H2O + O2 + L-Adrenaline → H2O2 + 3,4-Dihydroxymandelaldehyde + Methanamine in the cytosol. 4-[(1R)-1-Hydroxy-2-(methylamino)ethyl]-1,2-benzenediol:oxygen oxidoreductase(deaminating)(flavin-containing) (EC 1.4.3.4, 1.4.3.9), encoded by Cecum_out_p_ctg_gfa_seq_fa_len_circular__1392410_1393489 or Cecum_out_p_ctg_gfa_seq_fa_len_circular__28090_27005.
- H2O + O2 + N-Acetylputrescine → NH3 + H2O2 + N4-Acetylaminobutanal in the cytosol. N-Acetylputrescine:oxygen oxidoreductase(deaminating)(flavin-containing) (EC 1.4.3.4, 1.4.3.9), encoded by Cecum_out_p_ctg_gfa_seq_fa_len_circular__1392410_1393489 or Cecum_out_p_ctg_gfa_seq_fa_len_circular__28090_27005.
- H2O + O2 + Dopamine → NH3 + H2O2 + Protocatechuatealdehyde in the cytosol. 4-(2-Aminoethyl)-1,2-benzenediol:oxygen oxidoreductase(deaminating)(flavin-containing) (EC 1.4.3.4, 1.4.3.9), encoded by Cecum_out_p_ctg_gfa_seq_fa_len_circular__1392410_1393489 or Cecum_out_p_ctg_gfa_seq_fa_len_circular__28090_27005.
- H2O + O2 + 3-Methylhistamine → NH3 + H2O2 + Methylimidazoleacetaldehyde in the cytosol. N-Methylhistamine:oxygen oxidoreductase (deaminating) (copper-containing) (EC 1.4.3.4, 1.4.3.9), encoded by Cecum_out_p_ctg_gfa_seq_fa_len_circular__1392410_1393489 or Cecum_out_p_ctg_gfa_seq_fa_len_circular__28090_27005.
- H2O + O2 + 3-Methoxytyramine → NH3 + H2O2 + 3-Methoxy-4-hydroxyphenylacetaldehyde in the cytosol. 3-Methoxytyramine:oxygen oxidoreductase (deaminating) (copper-containing) (EC 1.4.3.4, 1.4.3.9), encoded by Cecum_out_p_ctg_gfa_seq_fa_len_circular__1392410_1393489 or Cecum_out_p_ctg_gfa_seq_fa_len_circular__28090_27005.
- H2O + O2 + L-Normetanephrine → NH3 + H2O2 + 3-Methoxy-4-hydroxyphenylglycolaldehyde in the cytosol. L-Normetanephrine:oxygen oxidoreductase (deaminating) (copper-containing) (EC 1.4.3.4, 1.4.3.9), encoded by Cecum_out_p_ctg_gfa_seq_fa_len_circular__1392410_1393489 or Cecum_out_p_ctg_gfa_seq_fa_len_circular__28090_27005.
- H2O + O2 + L-Metanephrine → H2O2 + Methanamine + 3-Methoxy-4-hydroxyphenylglycolaldehyde in the cytosol. L-Metanephrine:oxygen oxidoreductase (deaminating) (flavin-containing) (EC 1.4.3.4, 1.4.3.9), encoded by Cecum_out_p_ctg_gfa_seq_fa_len_circular__1392410_1393489 or Cecum_out_p_ctg_gfa_seq_fa_len_circular__28090_27005.
- O2 + 3-Hydroxykynurenamine → NH3 + H2O2 + Quinoline-4,8-diol in the cytosol. 3-Hydroxykynurenamine:oxygen oxidoreductase(deaminating)(flavin-containing) (EC 1.4.3.4, 1.4.3.9), encoded by Cecum_out_p_ctg_gfa_seq_fa_len_circular__1392410_1393489 or Cecum_out_p_ctg_gfa_seq_fa_len_circular__28090_27005.
- O2 + 5-Hydroxykynurenamine → NH3 + H2O2 + Quinoline-4,6-diol in the cytosol. 5-Hydroxykynurenamine:oxygen oxidoreductase(deaminating)(flavin-containing) (EC 1.4.3.4, 1.4.3.9), encoded by Cecum_out_p_ctg_gfa_seq_fa_len_circular__1392410_1393489 or Cecum_out_p_ctg_gfa_seq_fa_len_circular__28090_27005.
- H2O + O2 + Didemethylcitalopram → NH3 + H2O2 + Citalopram aldehyde in the cytosol. didemethylcitalopram:oxygen oxidoreductase(deaminating)(flavin-containing) (EC 1.4.3.4, 1.4.3.9), encoded by Cecum_out_p_ctg_gfa_seq_fa_len_circular__1392410_1393489 or Cecum_out_p_ctg_gfa_seq_fa_len_circular__28090_27005.
- H2O + O2 + Citalopram → H2O2 + Citalopram aldehyde + (CH3)2NH in the cytosol. Citalopram:oxygen oxidoreductase(deaminating)(flavin-containing) (EC 1.4.3.4, 1.4.3.9), encoded by Cecum_out_p_ctg_gfa_seq_fa_len_circular__1392410_1393489 or Cecum_out_p_ctg_gfa_seq_fa_len_circular__28090_27005.
- H2O + O2 + Demethylcitalopram → H2O2 + Methanamine + Citalopram aldehyde in the cytosol. Demethylcitalopram:oxygen oxidoreductase(deaminating)(flavin-containing) (EC 1.4.3.4, 1.4.3.9), encoded by Cecum_out_p_ctg_gfa_seq_fa_len_circular__1392410_1393489 or Cecum_out_p_ctg_gfa_seq_fa_len_circular__28090_27005.

Genes: Cecum_out_p_ctg_gfa_seq_fa_len_circular__1392410_1393489, Cecum_out_p_ctg_gfa_seq_fa_len_circular__28090_27005, Cecum_out_p_ctg_gfa_seq_fa_len_circular__186107_184677